# De Novo Triacylglycerol Biosynthesis TG(a-25:0/22:0/i-24:0) (PW164898)

Organism: Bos taurus
Category: Metabolic
Propagated by homology from PW039986

## Reactions among these elements
1. Dihydroxyacetone phosphate + NADH => Glycerol 3-phosphate + NAD; catalysed by Glycerol-3-phosphate dehydrogenase [NAD(+)], cytoplasmic (GPD1)
2. Anteisopentacosanoyl-CoA + Glycerol 3-phosphate => Coenzyme A + LysoPA(a-25:0/0:0); catalysed by Glycerol-3-phosphate acyltransferase (GNPAT)
3. LysoPA(a-25:0/0:0) + Docosanoyl-CoA => Coenzyme A + PA(a-25:0/22:0); catalysed by 1-Acyl-sn-glycerol-3-phosphate acyltransferase
4. PA(a-25:0/22:0) + Water => DG(a-25:0/22:0/0:0) + Phosphate; catalysed by Phosphatidate phosphatase
5. DG(a-25:0/22:0/0:0) + Isotetracosanoyl-CoA => TG(a-25:0/22:0/i-24:0) + Coenzyme A; catalysed by Diacylglycerol O-acyltransferase

## Proteins
Glycerol-3-phosphate dehydrogenase [NAD(+)], cytoplasmic (GPD1, Q5EA88)

## Metabolites
Anteisopentacosanoyl-CoA; Coenzyme A; DG(a-25:0/22:0/0:0); Dihydroxyacetone phosphate; Docosanoyl-CoA; Glycerol 3-phosphate; Hydrogen Ion; Isotetracosanoyl-CoA; LysoPA(a-25:0/0:0); NAD; NADH; PA(a-25:0/22:0); Phosphate; TG(a-25:0/22:0/i-24:0); Water

## Summary
A triglyceride (TG, triacylglycerol, TAG, or triacylglyceride) is an ester derived from glycerol and three fatty acids. Triglycerides are the main constituents of body fat in humans and other animals, as well as vegetable fat. They are also present in the blood to enable the bidirectional transference of adipose fat and blood glucose from the liver, and are a major component of human skin oils. (Wikipedia) De novo biosynthesis of triglycerides is also known as the phosphatidic acid pathway, and it is mainly associated with the liver and adipose tissue. All membrane-localized enzymes are coloured dark green in the image. First, dihydroxyacetone phosphate (or glycerone phosphate) from glycolysis is used by the cytosolic enzyme glycerol-3-phosphate dehydrogenase [NAD(+)] to synthesize sn-glycerol 3-phosphate. Second, the mitochondrial outer membrane enzyme glycerol-3-phosphate acyltransferase esterifies an acyl-group to the sn-1 position of sn-glycerol 3-phosphate to form 1-acyl-sn-glycerol 3-phosphate (lysophosphatidic acid or LPA). The next three steps are localized to the endoplasmic reticulum membrane. The enzyme 1-acyl-sn-glycerol-3-phosphate acyltransferase converts LPA into phosphatidic acid (1,2-diacyl-sn-glycerol 3-phosphate) by esterifying an acyl-group to the sn-2 position of the glycerol backbone. Next, magnesium-dependent phosphatidate phosphatase catalyzes the conversion of phosphatidic acid into diacylglycerol. Last, the enzyme diacylglycerol O-acyltransferase synthesizes triacylglycerol from diacylglycerol and a fatty acyl-CoA.